A KEGG organism pathway
Organism: Chelativorans sp. BNC1 (Prokaryotes > Bacteria > Alphaproteobacteria > Chelativorans)
Projected from a reference pathway through KEGG orthologs, so not all of it need apply to this organism.

Reaction sequence 1
1) 5-Phospho-alpha-D-ribose 1-diphosphate + L-Glutamine => 5-Phosphoribosylamine. 5-Phosphoribosylamine + Diphosphate + L-Glutamate <=> L-Glutamine + 5-Phospho-alpha-D-ribose 1-diphosphate + H2O (R01072, EC 2.4.2.14). Catalysed by amidophosphoribosyltransferase: Meso_0983.
2) 5-Phosphoribosylamine => 5'-Phosphoribosylglycinamide. ATP + 5-Phosphoribosylamine + Glycine <=> ADP + Orthophosphate + 5'-Phosphoribosylglycinamide (R04144, EC 6.3.4.13). Catalysed by phosphoribosylamine---glycine ligase: Meso_0719.
3) 5'-Phosphoribosylglycinamide => 5'-Phosphoribosyl-N-formylglycinamide. 10-Formyltetrahydrofolate + 5'-Phosphoribosylglycinamide <=> Tetrahydrofolate + 5'-Phosphoribosyl-N-formylglycinamide (R04325, EC 2.1.2.2). Catalysed by phosphoribosylglycinamide formyltransferase 1: Meso_1967.
4) 5'-Phosphoribosyl-N-formylglycinamide => 2-(Formamido)-N1-(5'-phosphoribosyl)acetamidine. ATP + 5'-Phosphoribosyl-N-formylglycinamide + L-Glutamine + H2O <=> ADP + Orthophosphate + 2-(Formamido)-N1-(5'-phosphoribosyl)acetamidine + L-Glutamate (R04463, EC 6.3.5.3). Catalysed by phosphoribosylformylglycinamidine synthase subunit PurS: Meso_1280; phosphoribosylformylglycinamidine synthase subunit PurQ / glutaminase: Meso_1279; phosphoribosylformylglycinamidine synthase subunit PurL: Meso_1277.
5) 2-(Formamido)-N1-(5'-phosphoribosyl)acetamidine => Aminoimidazole ribotide. ATP + 2-(Formamido)-N1-(5'-phosphoribosyl)acetamidine <=> ADP + Orthophosphate + Aminoimidazole ribotide (R04208, EC 6.3.3.1). Catalysed by phosphoribosylformylglycinamidine cyclo-ligase: Meso_1966.
6) Aminoimidazole ribotide => 5-Carboxyamino-1-(5-phospho-D-ribosyl)imidazole. ATP + Aminoimidazole ribotide + HCO3- <=> ADP + Orthophosphate + 5-Carboxyamino-1-(5-phospho-D-ribosyl)imidazole (R07404, EC 6.3.4.18). Catalysed by 5-(carboxyamino)imidazole ribonucleotide synthase: Meso_3412.
7) 5-Carboxyamino-1-(5-phospho-D-ribosyl)imidazole <=> 1-(5-Phospho-D-ribosyl)-5-amino-4-imidazolecarboxylate (R07405, EC 5.4.99.18). Catalysed by 5-(carboxyamino)imidazole ribonucleotide mutase: Meso_3411.
8) 1-(5-Phospho-D-ribosyl)-5-amino-4-imidazolecarboxylate <=> 1-(5'-Phosphoribosyl)-5-amino-4-(N-succinocarboxamide)-imidazole. ATP + 1-(5-Phospho-D-ribosyl)-5-amino-4-imidazolecarboxylate + L-Aspartate <=> ADP + Orthophosphate + 1-(5'-Phosphoribosyl)-5-amino-4-(N-succinocarboxamide)-imidazole (R04591, EC 6.3.2.6). Catalysed by phosphoribosylaminoimidazole-succinocarboxamide synthase: Meso_1281.
9) 1-(5'-Phosphoribosyl)-5-amino-4-(N-succinocarboxamide)-imidazole <=> 1-(5'-Phosphoribosyl)-5-amino-4-imidazolecarboxamide. 1-(5'-Phosphoribosyl)-5-amino-4-(N-succinocarboxamide)-imidazole <=> Fumarate + 1-(5'-Phosphoribosyl)-5-amino-4-imidazolecarboxamide (R04559, EC 4.3.2.2). Catalysed by adenylosuccinate lyase: Meso_1285.
10) 1-(5'-Phosphoribosyl)-5-amino-4-imidazolecarboxamide => 1-(5'-Phosphoribosyl)-5-formamido-4-imidazolecarboxamide. 10-Formyltetrahydrofolate + 1-(5'-Phosphoribosyl)-5-amino-4-imidazolecarboxamide <=> Tetrahydrofolate + 1-(5'-Phosphoribosyl)-5-formamido-4-imidazolecarboxamide (R04560, EC 2.1.2.3). Catalysed by phosphoribosylaminoimidazolecarboxamide formyltransferase / IMP cyclohydrolase: Meso_3420.
11) 1-(5'-Phosphoribosyl)-5-formamido-4-imidazolecarboxamide <=> IMP. IMP + H2O <=> 1-(5'-Phosphoribosyl)-5-formamido-4-imidazolecarboxamide (R01127, EC 3.5.4.10). Catalysed by phosphoribosylaminoimidazolecarboxamide formyltransferase / IMP cyclohydrolase: Meso_3420.

Reaction sequence 2 (genes listed for only part of it)
1) AMP => IMP. Reaction R00181. No gene is listed for this step.
2) IMP => Inosine. IMP + H2O <=> Inosine + Orthophosphate (R01126, EC 3.1.3.5). Catalysed by 5'/3'-nucleotidase: Meso_1802; 5'-nucleotidase / UDP-sugar diphosphatase: Meso_2725.
3) From the substrate of step 1: AMP => Adenosine. AMP + H2O <=> Adenosine + Orthophosphate (R00183, EC 3.1.3.5). Catalysed by 5'/3'-nucleotidase: Meso_1802; 5'-nucleotidase / UDP-sugar diphosphatase: Meso_2725.
4) Adenosine => Inosine. Adenosine + H2O <=> Inosine + Ammonia (R01560, EC 3.5.4.4). Catalysed by adenosine deaminase: Meso_3659; purine-nucleoside/S-methyl-5'-thioadenosine phosphorylase / adenosine deaminase: Meso_2152.
5) Inosine <=> Hypoxanthine. Inosine + Orthophosphate <=> Hypoxanthine + alpha-D-Ribose 1-phosphate (R01863, EC 2.4.2.1). Catalysed by purine-nucleoside phosphorylase: Meso_0150, Meso_3656; purine-nucleoside/S-methyl-5'-thioadenosine phosphorylase / adenosine deaminase: Meso_2152.
6) Hypoxanthine => Xanthine. Hypoxanthine + NAD+ + H2O <=> Xanthine + NADH + H+ (R01768, EC 1.17.1.4). Catalysed by xanthine dehydrogenase YagR molybdenum-binding subunit: Meso_0580; xanthine dehydrogenase YagS FAD-binding subunit: Meso_0581; xanthine dehydrogenase small subunit: Meso_2833; xanthine dehydrogenase large subunit: Meso_2834; xanthine dehydrogenase YagT iron-sulfur-binding subunit: Meso_0582.
7) Xanthine => Urate. Xanthine + NAD+ + H2O <=> Urate + NADH + H+ (R02103, EC 1.17.1.4). Catalysed by xanthine dehydrogenase YagR molybdenum-binding subunit: Meso_0580; xanthine dehydrogenase YagS FAD-binding subunit: Meso_0581; xanthine dehydrogenase small subunit: Meso_2833; xanthine dehydrogenase large subunit: Meso_2834; xanthine dehydrogenase YagT iron-sulfur-binding subunit: Meso_0582.

Reaction sequence 3
1) IMP => Xanthosine 5'-phosphate. IMP + NAD+ + H2O <=> Xanthosine 5'-phosphate + NADH + H+ (R01130, EC 1.1.1.205). Catalysed by IMP dehydrogenase: Meso_0467.
2) Xanthosine 5'-phosphate => GMP. ATP + Xanthosine 5'-phosphate + Ammonia <=> AMP + Diphosphate + GMP (R01230, EC 6.3.5.2). Catalysed by GMP synthase (glutamine-hydrolysing): Meso_0495, Meso_3197. Alternatively: ATP + Xanthosine 5'-phosphate + L-Glutamine + H2O <=> AMP + Diphosphate + GMP + L-Glutamate (R01231, EC 6.3.5.2). Catalysed by GMP synthase (glutamine-hydrolysing): Meso_0495, Meso_3197.
3) GMP <=> GDP. ATP + GMP <=> ADP + GDP (R00332, EC 2.7.4.8). Catalysed by guanylate kinase: Meso_1763.
4) GDP <=> GTP. ATP + GDP <=> ADP + GTP (R00330, EC 2.7.4.6). Catalysed by nucleoside-diphosphate kinase: Meso_1979.

Reaction sequence 4
1) IMP => N6-(1,2-Dicarboxyethyl)-AMP. GTP + IMP + L-Aspartate <=> GDP + Orthophosphate + N6-(1,2-Dicarboxyethyl)-AMP (R01135, EC 6.3.4.4). Catalysed by adenylosuccinate synthase: Meso_3159.
2) N6-(1,2-Dicarboxyethyl)-AMP => AMP. N6-(1,2-Dicarboxyethyl)-AMP <=> Fumarate + AMP (R01083, EC 4.3.2.2). Catalysed by adenylosuccinate lyase: Meso_1285.
3) AMP <=> ADP. ATP + AMP <=> 2 ADP (R00127, EC 2.7.4.3). Catalysed by adenylate kinase: Meso_1657.
4) ADP <=> ATP. ATP + NDP <=> ADP + Nucleoside triphosphate (R00331, EC 2.7.4.6). Catalysed by nucleoside-diphosphate kinase: Meso_1979.

Reaction sequence 5
1) ADP => dADP. dADP + Thioredoxin disulfide + H2O <=> Thioredoxin + ADP (R02017, EC 1.17.4.1). Catalysed by ribonucleoside-diphosphate reductase alpha chain: Meso_1332, Meso_2703; ribonucleoside-diphosphate reductase beta chain: Meso_2702.
2) dADP <=> dATP. ATP + dADP <=> ADP + dATP (R01137, EC 2.7.4.6). Catalysed by nucleoside-diphosphate kinase: Meso_1979.
3) New starting compound: GDP => dGDP. dGDP + Thioredoxin disulfide + H2O <=> GDP + Thioredoxin (R02019, EC 1.17.4.1). Catalysed by ribonucleoside-diphosphate reductase alpha chain: Meso_1332, Meso_2703; ribonucleoside-diphosphate reductase beta chain: Meso_2702.
4) dGDP <=> dGTP. ATP + dGDP <=> ADP + dGTP (R01857, EC 2.7.4.6). Catalysed by nucleoside-diphosphate kinase: Meso_1979.
5) New starting compound: CDP => dCDP. dCDP + Thioredoxin disulfide + H2O <=> Thioredoxin + CDP (R02024, EC 1.17.4.1). Catalysed by ribonucleoside-diphosphate reductase alpha chain: Meso_1332, Meso_2703; ribonucleoside-diphosphate reductase beta chain: Meso_2702.
6) dCDP => dCTP. ATP + dCDP <=> ADP + dCTP (R02326, EC 2.7.4.6). Catalysed by nucleoside-diphosphate kinase: Meso_1979.
7) New starting compound: UDP => dUDP. dUDP + Thioredoxin disulfide + H2O <=> Thioredoxin + UDP (R02018, EC 1.17.4.1). Catalysed by ribonucleoside-diphosphate reductase alpha chain: Meso_1332, Meso_2703; ribonucleoside-diphosphate reductase beta chain: Meso_2702.
8) dUDP => dUTP. ATP + dUDP <=> ADP + dUTP (R02331, EC 2.7.4.6). Catalysed by nucleoside-diphosphate kinase: Meso_1979.

Reaction sequence 6
1) GMP => Guanosine. GMP + H2O <=> Guanosine + Orthophosphate (R01227, EC 3.1.3.5). Catalysed by 5'/3'-nucleotidase: Meso_1802; 5'-nucleotidase / UDP-sugar diphosphatase: Meso_2725.
2) Guanosine <=> Guanine. Guanosine + Orthophosphate <=> Guanine + alpha-D-Ribose 1-phosphate (R02147, EC 2.4.2.1). Catalysed by purine-nucleoside phosphorylase: Meso_0150, Meso_3656; purine-nucleoside/S-methyl-5'-thioadenosine phosphorylase / adenosine deaminase: Meso_2152.
3) Guanine => Xanthine. Guanine + H2O <=> Xanthine + Ammonia (R01676, EC 3.5.4.3). Catalysed by guanine deaminase: Meso_2838.
4) Xanthine => Urate. Reaction R02103 (Meso_0580, Meso_0581, Meso_2833, Meso_2834, Meso_0582), as in step 7 of reaction sequence 2.

Further reactions
  5-Hydroxyisourate => 5-Hydroxy-2-oxo-4-ureido-2,5-dihydro-1H-imidazole-5-carboxylate. 5-Hydroxyisourate + H2O <=> 5-Hydroxy-2-oxo-4-ureido-2,5-dihydro-1H-imidazole-5-carboxylate (R06601, EC 3.5.2.17). Catalysed by 5-hydroxyisourate hydrolase: Meso_2832.
  (S)-Allantoin <=> Allantoate. (S)-Allantoin + H2O <=> Allantoate (R02425, EC 3.5.2.5). Catalysed by allantoinase: Meso_2544, Meso_2641; allantoinase: Meso_2831.
  D-Ribose 5-phosphate => 5-Phospho-alpha-D-ribose 1-diphosphate. ATP + D-Ribose 5-phosphate <=> AMP + 5-Phospho-alpha-D-ribose 1-diphosphate (R01049, EC 2.7.6.1). Catalysed by ribose-phosphate pyrophosphokinase: Meso_2155, Meso_3877.
  1-(5'-Phosphoribosyl)-5-amino-4-imidazolecarboxamide <=> 5-Amino-4-imidazolecarboxyamide. 1-(5'-Phosphoribosyl)-5-amino-4-imidazolecarboxamide + Diphosphate <=> 5-Amino-4-imidazolecarboxyamide + 5-Phospho-alpha-D-ribose 1-diphosphate (R04378, EC 2.4.2.7). Catalysed by adenine phosphoribosyltransferase: Meso_2163.
  AMP => Adenine. AMP + H2O <=> Adenine + D-Ribose 5-phosphate (R00182, EC 3.2.2.4). Catalysed by AMP nucleosidase: Meso_0916.
  Adenine => Hypoxanthine. Adenine + H2O <=> Hypoxanthine + Ammonia (R01244, EC 3.5.4.2). Catalysed by adenine deaminase: Meso_1082.
  Hypoxanthine => IMP. IMP + Diphosphate <=> Hypoxanthine + 5-Phospho-alpha-D-ribose 1-diphosphate (R01132, EC 2.4.2.8). Catalysed by hypoxanthine phosphoribosyltransferase: Meso_3093.
  Adenine <=> Deoxyadenosine. Deoxyadenosine + Orthophosphate <=> Adenine + 2-Deoxy-D-ribose 1-phosphate (R02557, EC 2.4.2.1). Catalysed by purine-nucleoside phosphorylase: Meso_0150, Meso_3656.
  dAMP <=> dADP. ATP + dAMP <=> ADP + dADP (R01547, EC 2.7.4.3). Catalysed by adenylate kinase: Meso_1657.
  dAMP <=> Deoxyadenosine. dAMP + H2O <=> Deoxyadenosine + Orthophosphate (R02088, EC 3.1.3.5, 3.1.3.89). Catalysed by 5'/3'-nucleotidase: Meso_1802; 5'-nucleotidase: Meso_0958; 5'-nucleotidase / UDP-sugar diphosphatase: Meso_2725.
  Deoxyadenosine => Deoxyinosine. Deoxyadenosine + H2O <=> Deoxyinosine + Ammonia (R02556, EC 3.5.4.4). Catalysed by adenosine deaminase: Meso_3659.
  Deoxyinosine <=> Hypoxanthine. Deoxyinosine + Orthophosphate <=> Hypoxanthine + 2-Deoxy-D-ribose 1-phosphate (R02748, EC 2.4.2.1). Catalysed by purine-nucleoside phosphorylase: Meso_0150, Meso_3656.
  AMP <=> Adenine. AMP + Diphosphate <=> Adenine + 5-Phospho-alpha-D-ribose 1-diphosphate (R00190, EC 2.4.2.7). Catalysed by adenine phosphoribosyltransferase: Meso_2163.
  Adenosine <=> Adenine. Adenosine + Orthophosphate <=> Adenine + alpha-D-Ribose 1-phosphate (R01561, EC 2.4.2.1). Catalysed by purine-nucleoside phosphorylase: Meso_0150, Meso_3656; purine-nucleoside/S-methyl-5'-thioadenosine phosphorylase / adenosine deaminase: Meso_2152.
  Xanthine => Xanthosine 5'-phosphate. Xanthosine 5'-phosphate + Diphosphate <=> Xanthine + 5-Phospho-alpha-D-ribose 1-diphosphate (R02142, EC 2.4.2.22, 2.4.2.8). Catalysed by hypoxanthine phosphoribosyltransferase: Meso_3093; xanthine phosphoribosyltransferase: Meso_1335.
  Xanthosine 5'-phosphate => Xanthosine. Xanthosine 5'-phosphate + H2O <=> Xanthosine + Orthophosphate (R02719, EC 3.1.3.5). Catalysed by 5'/3'-nucleotidase: Meso_1802; 5'-nucleotidase / UDP-sugar diphosphatase: Meso_2725.
  Xanthosine <=> Xanthine. Xanthosine + Orthophosphate <=> Xanthine + alpha-D-Ribose 1-phosphate (R02297, EC 2.4.2.1). Catalysed by purine-nucleoside phosphorylase: Meso_0150, Meso_3656.
  (S)-Allantoin <=> (R)(-)-Allantoin (R03925, EC 5.1.99.3). Catalysed by allantoin racemase: Meso_0332.
  (S)-Ureidoglycine => (S)-Ureidoglycolate. (S)-Ureidoglycine + H2O <=> (S)-Ureidoglycolate + Ammonia (R05554, EC 3.5.3.26). Catalysed by (S)-ureidoglycine aminohydrolase: Meso_2830.
  (S)-Ureidoglycolate <=> Urea + Glyoxylate. (S)-Ureidoglycolate <=> Glyoxylate + Urea (R00776, EC 4.3.2.3). Catalysed by ureidoglycolate lyase: Meso_2829.
  Urea => HCO3- + Ammonia. Urea + 2 H2O <=> HCO3- + 2 Ammonia (R13420, EC 3.5.1.5). Catalysed by urease subunit alpha: Meso_2684; urease subunit beta: Meso_2683; urease subunit gamma: Meso_2681.
  Carbamoyl phosphate => HCO3- + Ammonia. ATP + Ammonia + HCO3- <=> ADP + Carbamoyl phosphate + H2O (R00150, EC 2.7.2.2). Catalysed by carbamate kinase: Meso_2239, Meso_3874.
  ATP => AMP. ATP + H2O <=> AMP + Diphosphate (R00087, EC 3.6.1.9). Catalysed by nucleoside triphosphate diphosphatase: Meso_1611.
  Guanine => GMP. GMP + Diphosphate <=> Guanine + 5-Phospho-alpha-D-ribose 1-diphosphate (R01229, EC 2.4.2.22, 2.4.2.8). Catalysed by hypoxanthine phosphoribosyltransferase: Meso_3093; xanthine phosphoribosyltransferase: Meso_1335.
  dGTP => dGMP. dGTP + H2O <=> dGMP + Diphosphate (R01855, EC 3.6.1.-). Catalysed by XTP/dITP diphosphohydrolase: Meso_4014.
  dGMP <=> Deoxyguanosine. dGMP + H2O <=> Deoxyguanosine + Orthophosphate (R01968, EC 3.1.3.5, 3.1.3.89). Catalysed by 5'/3'-nucleotidase: Meso_1802; 5'-nucleotidase: Meso_0958; 5'-nucleotidase / UDP-sugar diphosphatase: Meso_2725.
  dGMP <=> dGDP. ATP + dGMP <=> ADP + dGDP (R02090, EC 2.7.4.8). Catalysed by guanylate kinase: Meso_1763.
  N6-Succino-2-amino-2'-deoxyadenylate => dZMP. N6-Succino-2-amino-2'-deoxyadenylate <=> dZMP + Fumarate (R12851, EC 4.3.2.2). Catalysed by adenylosuccinate lyase: Meso_1285.
  dZMP => dZDP. dZMP + ATP <=> dZDP + ADP (R12852, EC 2.7.4.8). Catalysed by guanylate kinase: Meso_1763.
  dZDP => dZTP. dZDP + ATP <=> dZTP + ADP (R12853, EC 2.7.4.6). Catalysed by nucleoside-diphosphate kinase: Meso_1979.
  Deoxyguanosine <=> Guanine. Deoxyguanosine + Orthophosphate <=> Guanine + 2-Deoxy-D-ribose 1-phosphate (R01969, EC 2.4.2.1). Catalysed by purine-nucleoside phosphorylase: Meso_0150, Meso_3656.
  dGTP => Deoxyguanosine. dGTP + H2O <=> Deoxyguanosine + Triphosphate (R01856, EC 3.1.5.1). Catalysed by dGTPase: Meso_1814.
  GTP => GMP. GTP + H2O <=> GMP + Diphosphate (R00426, EC 3.6.1.9). Catalysed by nucleoside triphosphate diphosphatase: Meso_1611.
  GTP => Guanosine 3'-diphosphate 5'-triphosphate. ATP + GTP <=> AMP + Guanosine 3'-diphosphate 5'-triphosphate (R00429, EC 2.7.6.5). Catalysed by GTP diphosphokinase / guanosine-3',5'-bis(diphosphate) 3'-diphosphatase: Meso_0946.
  Guanosine 3'-diphosphate 5'-triphosphate <=> Guanosine 3',5'-bis(diphosphate). Guanosine 3'-diphosphate 5'-triphosphate + H2O <=> Guanosine 3',5'-bis(diphosphate) + Orthophosphate (R03409, EC 3.6.1.11, 3.6.1.40). Catalysed by exopolyphosphatase / guanosine-5'-triphosphate,3'-diphosphate pyrophosphatase: Meso_0471, Meso_1120.
  Guanosine 3',5'-bis(diphosphate) <=> GDP. Guanosine 3',5'-bis(diphosphate) + H2O <=> GDP + Diphosphate (R00336, EC 3.1.7.2). Catalysed by GTP diphosphokinase / guanosine-3',5'-bis(diphosphate) 3'-diphosphatase: Meso_0946.
  IDP <=> ITP. ATP + IDP <=> ADP + ITP (R00722, EC 2.7.4.6). Catalysed by nucleoside-diphosphate kinase: Meso_1979.
  ITP => IMP. ITP + H2O <=> IMP + Diphosphate (R00720, EC 3.6.1.66). Catalysed by XTP/dITP diphosphohydrolase: Meso_4014; nucleoside triphosphate diphosphatase: Meso_1611.
  alpha-D-Ribose 1-phosphate <=> D-Ribose 5-phosphate (R01057, EC 5.4.2.2, 5.4.2.7). Catalysed by phosphopentomutase: Meso_4099; phosphomannomutase / phosphoglucomutase: Meso_0831.
  XTP => Xanthosine 5'-phosphate. XTP + H2O <=> Xanthosine 5'-phosphate + Diphosphate (R02720, EC 3.6.1.66). Catalysed by XTP/dITP diphosphohydrolase: Meso_4014.
  dIDP <=> dITP. ATP + dIDP <=> ADP + dITP (R03530, EC 2.7.4.6). Catalysed by nucleoside-diphosphate kinase: Meso_1979.
  dITP => 2'-Deoxyinosine 5'-phosphate. dITP + H2O <=> 2'-Deoxyinosine 5'-phosphate + Diphosphate (R03531, EC 3.6.1.66). Catalysed by XTP/dITP diphosphohydrolase: Meso_4014.
  2',3'-Cyclic AMP => 3'-AMP. 2',3'-Cyclic AMP + H2O <=> 3'-AMP (R03537, EC 3.1.4.16). Catalysed by 2',3'-cyclic-nucleotide 2'-phosphodiesterase: Meso_3195.
  3'-AMP => Adenosine. 3'-AMP + H2O <=> Adenosine + Orthophosphate (R01562, EC 3.1.3.6). Catalysed by 5'/3'-nucleotidase: Meso_1802.
  2',3'-Cyclic GMP => Guanosine 3'-phosphate. 2',3'-Cyclic GMP + H2O <=> Guanosine 3'-phosphate (R05135, EC 3.1.4.16). Catalysed by 2',3'-cyclic-nucleotide 2'-phosphodiesterase: Meso_3195.
  Guanosine 3'-phosphate => Guanosine. Guanosine 3'-phosphate + H2O <=> Guanosine + Orthophosphate (R02148, EC 3.1.3.6). Catalysed by 5'/3'-nucleotidase: Meso_1802.
  Sulfate => Adenylyl sulfate. ATP + Sulfate <=> Diphosphate + Adenylyl sulfate (R00529, EC 2.7.7.4). Catalysed by bifunctional enzyme CysN/CysC: Meso_0834; sulfate adenylyltransferase subunit 2: Meso_0833.
  Adenylyl sulfate => 3'-Phosphoadenylyl sulfate. ATP + Adenylyl sulfate <=> ADP + 3'-Phosphoadenylyl sulfate (R00509, EC 2.7.1.25). Catalysed by bifunctional enzyme CysN/CysC: Meso_0834.

Name of this pathway: Purine metabolism - Chelativorans sp. BNC1
KEGG pathway mes00230
Class: Metabolism > Nucleotide metabolism

Modules complete in this genome
  De novo purine biosynthesis, PRPP + glutamine => IMP (M00048)
  Adenine ribonucleotide biosynthesis, IMP => ADP,ATP (M00049)
  Guanine ribonucleotide biosynthesis, IMP => GDP,GTP (M00050)
  Deoxyribonucleotide biosynthesis, ADP/GDP/CDP/UDP => dATP/dGTP/dCTP/dUTP (M00053)
  PRPP biosynthesis, ribose-5P => PRPP (M00005)
  Guanine ribonucleotide degradation, GMP => Urate (M00959)
  Adenine ribonucleotide degradation, AMP => Urate (M00958)
